1262830.0 (lanl/friendlyNets): Starch and sucrose metabolism
Organism: Clostridium sp. CAG:632
9 reactions and 8 genes.
The model file names no subsystems; reactions are grouped by the subsystem or pathway that their identifiers have in BiGG, VMH, KEGG or MetaCyc, so a group may be only a fragment of its pathway.

1. maltose glucohydrolase (rxn00022_c0), EC 3.2.1.20
   Maltose + H2O → 2 D-Glucose  (cytosol)
   Genes: CCY59823.1

2. Amylomaltase (maltotetraose) (rxn08127_c0), EC 2.4.1.25, 2.4.1.8, 3.2.1.20
   Maltose + Maltotetraose ⇌ D-Glucose + Maltopentaose  (cytosol)
   Genes: CCY57848.1

3. Maltose:phosphate 1-beta-D-glucosyltransferase (rxn01132_c0), EC 2.4.1.8
   Phosphate + Maltose ⇌ beta-D-Glucose 1-phosphate + D-Glucose  (cytosol)
   Genes: CCY57862.1

4. Amylomaltase (maltopentaose) (rxn08128_c0), EC 2.4.1.25, 2.4.1.8, 3.2.1.20
   Maltose + Maltopentaose ⇌ Maltohexaose + D-Glucose  (cytosol)
   Genes: CCY57848.1

5. Amylomaltase (maltotriose) (rxn08126_c0), EC 2.4.1.25, 2.4.1.8, 3.2.1.20
   Amylotriose + Maltose ⇌ D-Glucose + Maltotetraose  (cytosol)
   Genes: CCY57848.1

6. cellobiose:phosphate alpha-D-glucosyltransferase (rxn00698_c0), EC 2.4.1.20
   Phosphate + CELB ⇌ D-Glucose + Glucose-1-phosphate  (cytosol)
   Genes: CCY57976.1

7. ATP:alpha-D-glucose-1-phosphate adenylyltransferase (rxn00695_c0), EC 2.7.7.27
   ATP + Glucose-1-phosphate → ADPglucose + PPi  (cytosol)
   Genes: CCY59337.1 or CCY59338.1

8. CTP:alpha-D-glucose-1-phosphate cytidylyltransferase (rxn00702_c0), EC 2.7.7.33
   CTP + Glucose-1-phosphate → PPi + CDP-glucose  (cytosol)
   Genes: CCY59200.1

9. cellobiose glucohydrolase (rxn00222_c0), EC 3.2.1.21, 3.2.1.74
   CELB + H2O → 2 D-Glucose  (cytosol)
   Genes: CCY59650.1

Genes: CCY59823.1, CCY57848.1, CCY59337.1, CCY59338.1, CCY57862.1, CCY59200.1, CCY59650.1, CCY57976.1